# De Novo Triacylglycerol Biosynthesis TG(i-20:0/i-14:0/a-15:0) (SMP0040431, PW041335)

Organism: Homo sapiens
Category: Metabolic

## Reactions
1. NADH + Dihydroxyacetone phosphate + Hydrogen Ion => NAD + Glycerol 3-phosphate; catalysed by Glycerol-3-phosphate dehydrogenase [NAD(+)], cytoplasmic (GPD1)
2. Isoeicosanoyl-CoA + Glycerol 3-phosphate => Coenzyme A + LPA(i-20:0/0:0); catalysed by Glycerol-3-phosphate acyltransferase 1, mitochondrial (GPAM)
3. LPA(i-20:0/0:0) + Isotetradecanoyl-CoA => Coenzyme A + PA(i-20:0/i-14:0); catalysed by 1-acyl-sn-glycerol-3-phosphate acyltransferase alpha (AGPAT1)
4. Water + PA(i-20:0/i-14:0) => Phosphate + DG(i-20:0/i-14:0/0:0); catalysed by Phosphatidate phosphatase LPIN1 (LPIN1)
5. Anteisopentadecanoyl-CoA + DG(i-20:0/i-14:0/0:0) => Coenzyme A + TG(i-20:0/i-14:0/a-15:0); catalysed by Diacylglycerol O-acyltransferase 1 (DGAT1)

## Linked pathways
Glycolysis via Dihydroxyacetone phosphate

## Proteins
Glycerol-3-phosphate acyltransferase 1, mitochondrial (GPAM, Q9HCL2); Glycerol-3-phosphate dehydrogenase [NAD(+)], cytoplasmic (GPD1, P21695); 1-acyl-sn-glycerol-3-phosphate acyltransferase alpha (AGPAT1, Q99943); Diacylglycerol O-acyltransferase 1 (DGAT1, O75907); Phosphatidate phosphatase LPIN1 (LPIN1, Q14693)

## Metabolites
Anteisopentadecanoyl-CoA; Coenzyme A; DG(i-20:0/i-14:0/0:0); Dihydroxyacetone phosphate; Glycerol 3-phosphate; Hydrogen Ion; Isoeicosanoyl-CoA; Isotetradecanoyl-CoA; LPA(i-20:0/0:0); NAD; NADH; PA(i-20:0/i-14:0); Phosphate; TG(i-20:0/i-14:0/a-15:0); Water

## Description
A triglyceride (TG, triacylglycerol, TAG, or triacylglyceride) is an ester derived from glycerol and three fatty acids. Triglycerides are the main constituents of body fat in humans and other animals, as well as vegetable fat. They are also present in the blood to enable the bidirectional transference of adipose fat and blood glucose from the liver, and are a major component of human skin oils. (Wikipedia) De novo biosynthesis of triglycerides is also known as the phosphatidic acid pathway, and it is mainly associated with the liver and adipose tissue. All membrane-localized enzymes are coloured dark green in the image. First, dihydroxyacetone phosphate (or glycerone phosphate) from glycolysis is used by the cytosolic enzyme glycerol-3-phosphate dehydrogenase [NAD(+)] to synthesize sn-glycerol 3-phosphate. Second, the mitochondrial outer membrane enzyme glycerol-3-phosphate acyltransferase esterifies an acyl-group to the sn-1 position of sn-glycerol 3-phosphate to form 1-acyl-sn-glycerol 3-phosphate (lysophosphatidic acid or LPA). The next three steps are localized to the endoplasmic reticulum membrane. The enzyme 1-acyl-sn-glycerol-3-phosphate acyltransferase converts LPA into phosphatidic acid (1,2-diacyl-sn-glycerol 3-phosphate) by esterifying an acyl-group to the sn-2 position of the glycerol backbone. Next, magnesium-dependent phosphatidate phosphatase catalyzes the conversion of phosphatidic acid into diacylglycerol. Last, the enzyme diacylglycerol O-acyltransferase synthesizes triacylglycerol from diacylglycerol and a fatty acyl-CoA.

## References
PMID 18238778, PMID 21873652, PMID 16214399, PMID 8944226, PMID 24549054, PMID 7772607, PMID 14702039, PMID 17974005